Gut microbiome atlas model msp_0153: Vitamin B6 metabolism
Organism: Erysipelatoclostridium ramosum (metagenomic species pangenome msp_0153)
6 reactions.
The model file names no subsystems; reactions are grouped by the subsystem or pathway that their identifiers have in BiGG, VMH, KEGG or MetaCyc, so a group may be only a fragment of its pathway.

reaction | equation | compartment | EC | gene rule | PMID
ATP:pyridoxal 5'-phosphotransferase | ATP + Pyridoxal -> ADP + Pyridoxal phosphate | cytosol | 2.7.1.35 | - | -
Pyridoxine:NADP+ 4-oxidoreductase | NADPH + H+ + Pyridoxal -> NADP + Pyridoxol | cytosol | 1.1.1.65 | - | -
ATP:pyridoxal 5'-phosphotransferase | ATP + Pyridoxol -> ADP + Pyridoxine phosphate | cytosol | 2.7.1.35 | - | -
ATP:pyridoxal 5'-phosphotransferase | ATP + PM -> ADP + Pyridoxamine phosphate | cytosol | 2.7.1.35 | - | -
O-Phospho-4-hydroxy-L-threonine:2-oxoglutarate aminotransferase | 2-Oxoglutarate + 4-(Phosphonooxy)-threonine <-> L-Glutamate + 2-Oxo-3-hydroxy-4-phosphobutanoate | cytosol | 2.6.1.52 | - | -
O-Phospho-4-hydroxy-L-threonine phospho-lyase (adding water) | H2O + 4-(Phosphonooxy)-threonine -> Phosphate + H+ + 4-Hydroxy-L-threonine | cytosol | 4.2.3.1 | - | -